Diacylglycerol O-acyltransferase 1 (gene DGAT1, UniProt O75907, HMDBP00243, locus 8q24.3); also called ACAT-related gene product 1, Diglyceride acyltransferase, Acyl-CoA retinol O-fatty-acyltransferase, ARAT, Retinol O-fatty-acyltransferase (part 66 of 114)

Organism: Homo sapiens

Pathways
De Novo Triacylglycerol Biosynthesis TG(24:1(15Z)/20:4(5Z,8Z,11Z,14Z)/22:4(7Z,10Z,13Z,16Z)) (SMP24003); De Novo Triacylglycerol Biosynthesis TG(24:1(15Z)/20:4(5Z,8Z,11Z,14Z)/22:5(4Z,7Z,10Z,13Z,16Z)) (SMP24004); De Novo Triacylglycerol Biosynthesis TG(24:1(15Z)/20:4(5Z,8Z,11Z,14Z)/22:5(7Z,10Z,13Z,16Z,19Z)) (SMP24009); De Novo Triacylglycerol Biosynthesis TG(24:1(15Z)/20:4(5Z,8Z,11Z,14Z)/22:6(4Z,7Z,10Z,13Z,16Z,19Z)) (SMP24010); De Novo Triacylglycerol Biosynthesis TG(24:1(15Z)/20:4(5Z,8Z,11Z,14Z)/24:1(15Z)) (SMP23998); De Novo Triacylglycerol Biosynthesis TG(24:1(15Z)/20:4(8Z,11Z,14Z,17Z)/18:2(9Z,12Z)) (SMP24077); De Novo Triacylglycerol Biosynthesis TG(24:1(15Z)/20:4(8Z,11Z,14Z,17Z)/18:3(6Z,9Z,12Z)) (SMP24078); De Novo Triacylglycerol Biosynthesis TG(24:1(15Z)/20:4(8Z,11Z,14Z,17Z)/18:3(9Z,12Z,15Z)) (SMP24083); De Novo Triacylglycerol Biosynthesis TG(24:1(15Z)/20:4(8Z,11Z,14Z,17Z)/18:4(6Z,9Z,12Z,15Z)) (SMP24084); De Novo Triacylglycerol Biosynthesis TG(24:1(15Z)/20:4(8Z,11Z,14Z,17Z)/20:2(11Z,14Z)) (SMP37129); De Novo Triacylglycerol Biosynthesis TG(24:1(15Z)/20:4(8Z,11Z,14Z,17Z)/20:3(8Z,11Z,14Z)) (SMP37130); De Novo Triacylglycerol Biosynthesis TG(24:1(15Z)/20:4(8Z,11Z,14Z,17Z)/20:4(5Z,8Z,11Z,14Z)) (SMP24079); De Novo Triacylglycerol Biosynthesis TG(24:1(15Z)/20:4(8Z,11Z,14Z,17Z)/20:4(8Z,11Z,14Z,17Z)) (SMP24085); De Novo Triacylglycerol Biosynthesis TG(24:1(15Z)/20:4(8Z,11Z,14Z,17Z)/20:5(5Z,8Z,11Z,14Z,17Z)) (SMP24086); De Novo Triacylglycerol Biosynthesis TG(24:1(15Z)/20:4(8Z,11Z,14Z,17Z)/22:2(13Z,16Z)) (SMP24080); De Novo Triacylglycerol Biosynthesis TG(24:1(15Z)/20:4(8Z,11Z,14Z,17Z)/22:4(7Z,10Z,13Z,16Z)) (SMP24081); De Novo Triacylglycerol Biosynthesis TG(24:1(15Z)/20:4(8Z,11Z,14Z,17Z)/22:5(4Z,7Z,10Z,13Z,16Z)) (SMP24082); De Novo Triacylglycerol Biosynthesis TG(24:1(15Z)/20:4(8Z,11Z,14Z,17Z)/22:5(7Z,10Z,13Z,16Z,19Z)) (SMP24087); De Novo Triacylglycerol Biosynthesis TG(24:1(15Z)/20:4(8Z,11Z,14Z,17Z)/22:6(4Z,7Z,10Z,13Z,16Z,19Z)) (SMP24088); De Novo Triacylglycerol Biosynthesis TG(24:1(15Z)/20:4(8Z,11Z,14Z,17Z)/24:1(15Z)) (SMP24076); De Novo Triacylglycerol Biosynthesis TG(24:1(15Z)/20:5(5Z,8Z,11Z,14Z,17Z)/18:2(9Z,12Z)) (SMP24090); De Novo Triacylglycerol Biosynthesis TG(24:1(15Z)/20:5(5Z,8Z,11Z,14Z,17Z)/18:3(6Z,9Z,12Z)) (SMP24091); De Novo Triacylglycerol Biosynthesis TG(24:1(15Z)/20:5(5Z,8Z,11Z,14Z,17Z)/18:3(9Z,12Z,15Z)) (SMP24096); De Novo Triacylglycerol Biosynthesis TG(24:1(15Z)/20:5(5Z,8Z,11Z,14Z,17Z)/18:4(6Z,9Z,12Z,15Z)) (SMP24097); De Novo Triacylglycerol Biosynthesis TG(24:1(15Z)/20:5(5Z,8Z,11Z,14Z,17Z)/20:2(11Z,14Z)) (SMP37131); De Novo Triacylglycerol Biosynthesis TG(24:1(15Z)/20:5(5Z,8Z,11Z,14Z,17Z)/20:3(8Z,11Z,14Z)) (SMP37132); De Novo Triacylglycerol Biosynthesis TG(24:1(15Z)/20:5(5Z,8Z,11Z,14Z,17Z)/20:4(5Z,8Z,11Z,14Z)) (SMP24092); De Novo Triacylglycerol Biosynthesis TG(24:1(15Z)/20:5(5Z,8Z,11Z,14Z,17Z)/20:4(8Z,11Z,14Z,17Z)) (SMP24098); De Novo Triacylglycerol Biosynthesis TG(24:1(15Z)/20:5(5Z,8Z,11Z,14Z,17Z)/20:5(5Z,8Z,11Z,14Z,17Z)) (SMP24099); De Novo Triacylglycerol Biosynthesis TG(24:1(15Z)/20:5(5Z,8Z,11Z,14Z,17Z)/22:2(13Z,16Z)) (SMP24093); De Novo Triacylglycerol Biosynthesis TG(24:1(15Z)/20:5(5Z,8Z,11Z,14Z,17Z)/22:4(7Z,10Z,13Z,16Z)) (SMP24094); De Novo Triacylglycerol Biosynthesis TG(24:1(15Z)/20:5(5Z,8Z,11Z,14Z,17Z)/22:5(4Z,7Z,10Z,13Z,16Z)) (SMP24095); De Novo Triacylglycerol Biosynthesis TG(24:1(15Z)/20:5(5Z,8Z,11Z,14Z,17Z)/22:5(7Z,10Z,13Z,16Z,19Z)) (SMP24100); De Novo Triacylglycerol Biosynthesis TG(24:1(15Z)/20:5(5Z,8Z,11Z,14Z,17Z)/22:6(4Z,7Z,10Z,13Z,16Z,19Z)) (SMP24101); De Novo Triacylglycerol Biosynthesis TG(24:1(15Z)/20:5(5Z,8Z,11Z,14Z,17Z)/24:1(15Z)) (SMP24089); De Novo Triacylglycerol Biosynthesis TG(24:1(15Z)/22:0/18:2(9Z,12Z)) (SMP23843); De Novo Triacylglycerol Biosynthesis TG(24:1(15Z)/22:0/18:3(6Z,9Z,12Z)) (SMP23844); De Novo Triacylglycerol Biosynthesis TG(24:1(15Z)/22:0/18:3(9Z,12Z,15Z)) (SMP23849); De Novo Triacylglycerol Biosynthesis TG(24:1(15Z)/22:0/18:4(6Z,9Z,12Z,15Z)) (SMP23850); De Novo Triacylglycerol Biosynthesis TG(24:1(15Z)/22:0/20:2(11Z,14Z)) (SMP37133); De Novo Triacylglycerol Biosynthesis TG(24:1(15Z)/22:0/20:3(8Z,11Z,14Z)) (SMP37134); De Novo Triacylglycerol Biosynthesis TG(24:1(15Z)/22:0/20:4(5Z,8Z,11Z,14Z)) (SMP23845); De Novo Triacylglycerol Biosynthesis TG(24:1(15Z)/22:0/20:4(8Z,11Z,14Z,17Z)) (SMP23851); De Novo Triacylglycerol Biosynthesis TG(24:1(15Z)/22:0/20:5(5Z,8Z,11Z,14Z,17Z)) (SMP23852); De Novo Triacylglycerol Biosynthesis TG(24:1(15Z)/22:0/22:2(13Z,16Z)) (SMP23846); De Novo Triacylglycerol Biosynthesis TG(24:1(15Z)/22:0/22:4(7Z,10Z,13Z,16Z)) (SMP23847); De Novo Triacylglycerol Biosynthesis TG(24:1(15Z)/22:0/22:5(4Z,7Z,10Z,13Z,16Z)) (SMP23848); De Novo Triacylglycerol Biosynthesis TG(24:1(15Z)/22:0/22:5(7Z,10Z,13Z,16Z,19Z)) (SMP23853); De Novo Triacylglycerol Biosynthesis TG(24:1(15Z)/22:0/22:6(4Z,7Z,10Z,13Z,16Z,19Z)) (SMP23854); De Novo Triacylglycerol Biosynthesis TG(24:1(15Z)/22:0/24:1(15Z)) (SMP23842); De Novo Triacylglycerol Biosynthesis TG(24:1(15Z)/22:1(13Z)/18:2(9Z,12Z)) (SMP23947); De Novo Triacylglycerol Biosynthesis TG(24:1(15Z)/22:1(13Z)/18:3(6Z,9Z,12Z)) (SMP23948); De Novo Triacylglycerol Biosynthesis TG(24:1(15Z)/22:1(13Z)/18:3(9Z,12Z,15Z)) (SMP23953); De Novo Triacylglycerol Biosynthesis TG(24:1(15Z)/22:1(13Z)/18:4(6Z,9Z,12Z,15Z)) (SMP23954); De Novo Triacylglycerol Biosynthesis TG(24:1(15Z)/22:1(13Z)/20:2(11Z,14Z)) (SMP37135); De Novo Triacylglycerol Biosynthesis TG(24:1(15Z)/22:1(13Z)/20:3(8Z,11Z,14Z)) (SMP37136); De Novo Triacylglycerol Biosynthesis TG(24:1(15Z)/22:1(13Z)/20:4(5Z,8Z,11Z,14Z)) (SMP23949); De Novo Triacylglycerol Biosynthesis TG(24:1(15Z)/22:1(13Z)/20:4(8Z,11Z,14Z,17Z)) (SMP23955); De Novo Triacylglycerol Biosynthesis TG(24:1(15Z)/22:1(13Z)/20:5(5Z,8Z,11Z,14Z,17Z)) (SMP23956); De Novo Triacylglycerol Biosynthesis TG(24:1(15Z)/22:1(13Z)/22:2(13Z,16Z)) (SMP23950); De Novo Triacylglycerol Biosynthesis TG(24:1(15Z)/22:1(13Z)/22:4(7Z,10Z,13Z,16Z)) (SMP23951); De Novo Triacylglycerol Biosynthesis TG(24:1(15Z)/22:1(13Z)/22:5(4Z,7Z,10Z,13Z,16Z)) (SMP23952); De Novo Triacylglycerol Biosynthesis TG(24:1(15Z)/22:1(13Z)/22:5(7Z,10Z,13Z,16Z,19Z)) (SMP23957); De Novo Triacylglycerol Biosynthesis TG(24:1(15Z)/22:1(13Z)/22:6(4Z,7Z,10Z,13Z,16Z,19Z)) (SMP23958); De Novo Triacylglycerol Biosynthesis TG(24:1(15Z)/22:1(13Z)/24:1(15Z)) (SMP23946); De Novo Triacylglycerol Biosynthesis TG(24:1(15Z)/22:2(13Z,16Z)/18:2(9Z,12Z)) (SMP24012); De Novo Triacylglycerol Biosynthesis TG(24:1(15Z)/22:2(13Z,16Z)/18:3(6Z,9Z,12Z)) (SMP24013); De Novo Triacylglycerol Biosynthesis TG(24:1(15Z)/22:2(13Z,16Z)/18:3(9Z,12Z,15Z)) (SMP24018); De Novo Triacylglycerol Biosynthesis TG(24:1(15Z)/22:2(13Z,16Z)/18:4(6Z,9Z,12Z,15Z)) (SMP24019); De Novo Triacylglycerol Biosynthesis TG(24:1(15Z)/22:2(13Z,16Z)/20:2(11Z,14Z)) (SMP37137); De Novo Triacylglycerol Biosynthesis TG(24:1(15Z)/22:2(13Z,16Z)/20:3(8Z,11Z,14Z)) (SMP37138); De Novo Triacylglycerol Biosynthesis TG(24:1(15Z)/22:2(13Z,16Z)/20:4(5Z,8Z,11Z,14Z)) (SMP24014); De Novo Triacylglycerol Biosynthesis TG(24:1(15Z)/22:2(13Z,16Z)/20:4(8Z,11Z,14Z,17Z)) (SMP24020); De Novo Triacylglycerol Biosynthesis TG(24:1(15Z)/22:2(13Z,16Z)/20:5(5Z,8Z,11Z,14Z,17Z)) (SMP24021); De Novo Triacylglycerol Biosynthesis TG(24:1(15Z)/22:2(13Z,16Z)/22:2(13Z,16Z)) (SMP24015); De Novo Triacylglycerol Biosynthesis TG(24:1(15Z)/22:2(13Z,16Z)/22:4(7Z,10Z,13Z,16Z)) (SMP24016); De Novo Triacylglycerol Biosynthesis TG(24:1(15Z)/22:2(13Z,16Z)/22:5(4Z,7Z,10Z,13Z,16Z)) (SMP24017); De Novo Triacylglycerol Biosynthesis TG(24:1(15Z)/22:2(13Z,16Z)/22:5(7Z,10Z,13Z,16Z,19Z)) (SMP24022); De Novo Triacylglycerol Biosynthesis TG(24:1(15Z)/22:2(13Z,16Z)/22:6(4Z,7Z,10Z,13Z,16Z,19Z)) (SMP24023); De Novo Triacylglycerol Biosynthesis TG(24:1(15Z)/22:2(13Z,16Z)/24:1(15Z)) (SMP24011); De Novo Triacylglycerol Biosynthesis TG(24:1(15Z)/22:4(7Z,10Z,13Z,16Z)/18:2(9Z,12Z)) (SMP24025); De Novo Triacylglycerol Biosynthesis TG(24:1(15Z)/22:4(7Z,10Z,13Z,16Z)/18:3(6Z,9Z,12Z)) (SMP24026); De Novo Triacylglycerol Biosynthesis TG(24:1(15Z)/22:4(7Z,10Z,13Z,16Z)/18:3(9Z,12Z,15Z)) (SMP24031); De Novo Triacylglycerol Biosynthesis TG(24:1(15Z)/22:4(7Z,10Z,13Z,16Z)/18:4(6Z,9Z,12Z,15Z)) (SMP24032); De Novo Triacylglycerol Biosynthesis TG(24:1(15Z)/22:4(7Z,10Z,13Z,16Z)/20:2(11Z,14Z)) (SMP37139); De Novo Triacylglycerol Biosynthesis TG(24:1(15Z)/22:4(7Z,10Z,13Z,16Z)/20:3(8Z,11Z,14Z)) (SMP37140); De Novo Triacylglycerol Biosynthesis TG(24:1(15Z)/22:4(7Z,10Z,13Z,16Z)/20:4(5Z,8Z,11Z,14Z)) (SMP24027); De Novo Triacylglycerol Biosynthesis TG(24:1(15Z)/22:4(7Z,10Z,13Z,16Z)/20:4(8Z,11Z,14Z,17Z)) (SMP24033); De Novo Triacylglycerol Biosynthesis TG(24:1(15Z)/22:4(7Z,10Z,13Z,16Z)/20:5(5Z,8Z,11Z,14Z,17Z)) (SMP24034); De Novo Triacylglycerol Biosynthesis TG(24:1(15Z)/22:4(7Z,10Z,13Z,16Z)/22:2(13Z,16Z)) (SMP24028); De Novo Triacylglycerol Biosynthesis TG(24:1(15Z)/22:4(7Z,10Z,13Z,16Z)/22:4(7Z,10Z,13Z,16Z)) (SMP24029); De Novo Triacylglycerol Biosynthesis TG(24:1(15Z)/22:4(7Z,10Z,13Z,16Z)/22:5(4Z,7Z,10Z,13Z,16Z)) (SMP24030); De Novo Triacylglycerol Biosynthesis TG(24:1(15Z)/22:4(7Z,10Z,13Z,16Z)/22:5(7Z,10Z,13Z,16Z,19Z)) (SMP24035); De Novo Triacylglycerol Biosynthesis TG(24:1(15Z)/22:4(7Z,10Z,13Z,16Z)/22:6(4Z,7Z,10Z,13Z,16Z,19Z)) (SMP24036); De Novo Triacylglycerol Biosynthesis TG(24:1(15Z)/22:4(7Z,10Z,13Z,16Z)/24:1(15Z)) (SMP24024); De Novo Triacylglycerol Biosynthesis TG(24:1(15Z)/22:5(4Z,7Z,10Z,13Z,16Z)/18:2(9Z,12Z)) (SMP24038); De Novo Triacylglycerol Biosynthesis TG(24:1(15Z)/22:5(4Z,7Z,10Z,13Z,16Z)/18:3(6Z,9Z,12Z)) (SMP24039); De Novo Triacylglycerol Biosynthesis TG(24:1(15Z)/22:5(4Z,7Z,10Z,13Z,16Z)/18:3(9Z,12Z,15Z)) (SMP24044); De Novo Triacylglycerol Biosynthesis TG(24:1(15Z)/22:5(4Z,7Z,10Z,13Z,16Z)/18:4(6Z,9Z,12Z,15Z)) (SMP24045); De Novo Triacylglycerol Biosynthesis TG(24:1(15Z)/22:5(4Z,7Z,10Z,13Z,16Z)/20:2(11Z,14Z)) (SMP37141); De Novo Triacylglycerol Biosynthesis TG(24:1(15Z)/22:5(4Z,7Z,10Z,13Z,16Z)/20:3(8Z,11Z,14Z)) (SMP37142); De Novo Triacylglycerol Biosynthesis TG(24:1(15Z)/22:5(4Z,7Z,10Z,13Z,16Z)/20:4(5Z,8Z,11Z,14Z)) (SMP24040); De Novo Triacylglycerol Biosynthesis TG(24:1(15Z)/22:5(4Z,7Z,10Z,13Z,16Z)/20:4(8Z,11Z,14Z,17Z)) (SMP24046); De Novo Triacylglycerol Biosynthesis TG(24:1(15Z)/22:5(4Z,7Z,10Z,13Z,16Z)/20:5(5Z,8Z,11Z,14Z,17Z)) (SMP24047); De Novo Triacylglycerol Biosynthesis TG(24:1(15Z)/22:5(4Z,7Z,10Z,13Z,16Z)/22:2(13Z,16Z)) (SMP24041); De Novo Triacylglycerol Biosynthesis TG(24:1(15Z)/22:5(4Z,7Z,10Z,13Z,16Z)/22:4(7Z,10Z,13Z,16Z)) (SMP24042); De Novo Triacylglycerol Biosynthesis TG(24:1(15Z)/22:5(4Z,7Z,10Z,13Z,16Z)/22:5(4Z,7Z,10Z,13Z,16Z)) (SMP24043); De Novo Triacylglycerol Biosynthesis TG(24:1(15Z)/22:5(4Z,7Z,10Z,13Z,16Z)/22:5(7Z,10Z,13Z,16Z,19Z)) (SMP24048); De Novo Triacylglycerol Biosynthesis TG(24:1(15Z)/22:5(4Z,7Z,10Z,13Z,16Z)/22:6(4Z,7Z,10Z,13Z,16Z,19Z)) (SMP24049); De Novo Triacylglycerol Biosynthesis TG(24:1(15Z)/22:5(4Z,7Z,10Z,13Z,16Z)/24:1(15Z)) (SMP24037); De Novo Triacylglycerol Biosynthesis TG(24:1(15Z)/22:5(7Z,10Z,13Z,16Z,19Z)/18:2(9Z,12Z)) (SMP24103); De Novo Triacylglycerol Biosynthesis TG(24:1(15Z)/22:5(7Z,10Z,13Z,16Z,19Z)/18:3(6Z,9Z,12Z)) (SMP24104); De Novo Triacylglycerol Biosynthesis TG(24:1(15Z)/22:5(7Z,10Z,13Z,16Z,19Z)/18:3(9Z,12Z,15Z)) (SMP24109); De Novo Triacylglycerol Biosynthesis TG(24:1(15Z)/22:5(7Z,10Z,13Z,16Z,19Z)/18:4(6Z,9Z,12Z,15Z)) (SMP24110); De Novo Triacylglycerol Biosynthesis TG(24:1(15Z)/22:5(7Z,10Z,13Z,16Z,19Z)/20:2(11Z,14Z)) (SMP37143); De Novo Triacylglycerol Biosynthesis TG(24:1(15Z)/22:5(7Z,10Z,13Z,16Z,19Z)/20:3(8Z,11Z,14Z)) (SMP37144); De Novo Triacylglycerol Biosynthesis TG(24:1(15Z)/22:5(7Z,10Z,13Z,16Z,19Z)/20:4(5Z,8Z,11Z,14Z)) (SMP24105); De Novo Triacylglycerol Biosynthesis TG(24:1(15Z)/22:5(7Z,10Z,13Z,16Z,19Z)/20:4(8Z,11Z,14Z,17Z)) (SMP24111); De Novo Triacylglycerol Biosynthesis TG(24:1(15Z)/22:5(7Z,10Z,13Z,16Z,19Z)/20:5(5Z,8Z,11Z,14Z,17Z)) (SMP24112); De Novo Triacylglycerol Biosynthesis TG(24:1(15Z)/22:5(7Z,10Z,13Z,16Z,19Z)/22:2(13Z,16Z)) (SMP24106); De Novo Triacylglycerol Biosynthesis TG(24:1(15Z)/22:5(7Z,10Z,13Z,16Z,19Z)/22:4(7Z,10Z,13Z,16Z)) (SMP24107); De Novo Triacylglycerol Biosynthesis TG(24:1(15Z)/22:5(7Z,10Z,13Z,16Z,19Z)/22:5(4Z,7Z,10Z,13Z,16Z)) (SMP24108); De Novo Triacylglycerol Biosynthesis TG(24:1(15Z)/22:5(7Z,10Z,13Z,16Z,19Z)/22:5(7Z,10Z,13Z,16Z,19Z)) (SMP24113); De Novo Triacylglycerol Biosynthesis TG(24:1(15Z)/22:5(7Z,10Z,13Z,16Z,19Z)/22:6(4Z,7Z,10Z,13Z,16Z,19Z)) (SMP24114); De Novo Triacylglycerol Biosynthesis TG(24:1(15Z)/22:5(7Z,10Z,13Z,16Z,19Z)/24:1(15Z)) (SMP24102); De Novo Triacylglycerol Biosynthesis TG(24:1(15Z)/22:6(4Z,7Z,10Z,13Z,16Z,19Z)/18:2(9Z,12Z)) (SMP24116); De Novo Triacylglycerol Biosynthesis TG(24:1(15Z)/22:6(4Z,7Z,10Z,13Z,16Z,19Z)/18:3(6Z,9Z,12Z)) (SMP24117); De Novo Triacylglycerol Biosynthesis TG(24:1(15Z)/22:6(4Z,7Z,10Z,13Z,16Z,19Z)/18:3(9Z,12Z,15Z)) (SMP24122); De Novo Triacylglycerol Biosynthesis TG(24:1(15Z)/22:6(4Z,7Z,10Z,13Z,16Z,19Z)/18:4(6Z,9Z,12Z,15Z)) (SMP24123); De Novo Triacylglycerol Biosynthesis TG(24:1(15Z)/22:6(4Z,7Z,10Z,13Z,16Z,19Z)/20:2(11Z,14Z)) (SMP37145); De Novo Triacylglycerol Biosynthesis TG(24:1(15Z)/22:6(4Z,7Z,10Z,13Z,16Z,19Z)/20:3(8Z,11Z,14Z)) (SMP37146); De Novo Triacylglycerol Biosynthesis TG(24:1(15Z)/22:6(4Z,7Z,10Z,13Z,16Z,19Z)/20:4(5Z,8Z,11Z,14Z)) (SMP24118); De Novo Triacylglycerol Biosynthesis TG(24:1(15Z)/22:6(4Z,7Z,10Z,13Z,16Z,19Z)/20:4(8Z,11Z,14Z,17Z)) (SMP24124); De Novo Triacylglycerol Biosynthesis TG(24:1(15Z)/22:6(4Z,7Z,10Z,13Z,16Z,19Z)/20:5(5Z,8Z,11Z,14Z,17Z)) (SMP24125); De Novo Triacylglycerol Biosynthesis TG(24:1(15Z)/22:6(4Z,7Z,10Z,13Z,16Z,19Z)/22:2(13Z,16Z)) (SMP24119); De Novo Triacylglycerol Biosynthesis TG(24:1(15Z)/22:6(4Z,7Z,10Z,13Z,16Z,19Z)/22:4(7Z,10Z,13Z,16Z)) (SMP24120); De Novo Triacylglycerol Biosynthesis TG(24:1(15Z)/22:6(4Z,7Z,10Z,13Z,16Z,19Z)/22:5(4Z,7Z,10Z,13Z,16Z)) (SMP24121); De Novo Triacylglycerol Biosynthesis TG(24:1(15Z)/22:6(4Z,7Z,10Z,13Z,16Z,19Z)/22:5(7Z,10Z,13Z,16Z,19Z)) (SMP24126); De Novo Triacylglycerol Biosynthesis TG(24:1(15Z)/22:6(4Z,7Z,10Z,13Z,16Z,19Z)/22:6(4Z,7Z,10Z,13Z,16Z,19Z)) (SMP24127); De Novo Triacylglycerol Biosynthesis TG(24:1(15Z)/22:6(4Z,7Z,10Z,13Z,16Z,19Z)/24:1(15Z)) (SMP24115); De Novo Triacylglycerol Biosynthesis TG(24:1(15Z)/24:0/18:2(9Z,12Z)) (SMP23856); De Novo Triacylglycerol Biosynthesis TG(24:1(15Z)/24:0/18:3(6Z,9Z,12Z)) (SMP23857); De Novo Triacylglycerol Biosynthesis TG(24:1(15Z)/24:0/18:3(9Z,12Z,15Z)) (SMP23862); De Novo Triacylglycerol Biosynthesis TG(24:1(15Z)/24:0/18:4(6Z,9Z,12Z,15Z)) (SMP23863); De Novo Triacylglycerol Biosynthesis TG(24:1(15Z)/24:0/20:2(11Z,14Z)) (SMP37147); De Novo Triacylglycerol Biosynthesis TG(24:1(15Z)/24:0/20:3(8Z,11Z,14Z)) (SMP37148); De Novo Triacylglycerol Biosynthesis TG(24:1(15Z)/24:0/20:4(5Z,8Z,11Z,14Z)) (SMP23858); De Novo Triacylglycerol Biosynthesis TG(24:1(15Z)/24:0/20:4(8Z,11Z,14Z,17Z)) (SMP23864); De Novo Triacylglycerol Biosynthesis TG(24:1(15Z)/24:0/20:5(5Z,8Z,11Z,14Z,17Z)) (SMP23865); De Novo Triacylglycerol Biosynthesis TG(24:1(15Z)/24:0/22:2(13Z,16Z)) (SMP23859); De Novo Triacylglycerol Biosynthesis TG(24:1(15Z)/24:0/22:4(7Z,10Z,13Z,16Z)) (SMP23860); De Novo Triacylglycerol Biosynthesis TG(24:1(15Z)/24:0/22:5(4Z,7Z,10Z,13Z,16Z)) (SMP23861); De Novo Triacylglycerol Biosynthesis TG(24:1(15Z)/24:0/22:5(7Z,10Z,13Z,16Z,19Z)) (SMP23866); De Novo Triacylglycerol Biosynthesis TG(24:1(15Z)/24:0/22:6(4Z,7Z,10Z,13Z,16Z,19Z)) (SMP23867); De Novo Triacylglycerol Biosynthesis TG(24:1(15Z)/24:0/24:1(15Z)) (SMP23855); De Novo Triacylglycerol Biosynthesis TG(24:1(15Z)/24:1(15Z)/18:2(9Z,12Z)) (SMP23960); De Novo Triacylglycerol Biosynthesis TG(24:1(15Z)/24:1(15Z)/18:3(6Z,9Z,12Z)) (SMP23961); De Novo Triacylglycerol Biosynthesis TG(24:1(15Z)/24:1(15Z)/18:3(9Z,12Z,15Z)) (SMP23966); De Novo Triacylglycerol Biosynthesis TG(24:1(15Z)/24:1(15Z)/18:4(6Z,9Z,12Z,15Z)) (SMP23967); De Novo Triacylglycerol Biosynthesis TG(24:1(15Z)/24:1(15Z)/20:2(11Z,14Z)) (SMP37149); De Novo Triacylglycerol Biosynthesis TG(24:1(15Z)/24:1(15Z)/20:3(8Z,11Z,14Z)) (SMP37150); De Novo Triacylglycerol Biosynthesis TG(24:1(15Z)/24:1(15Z)/20:4(5Z,8Z,11Z,14Z)) (SMP23962); De Novo Triacylglycerol Biosynthesis TG(24:1(15Z)/24:1(15Z)/20:4(8Z,11Z,14Z,17Z)) (SMP23968); De Novo Triacylglycerol Biosynthesis TG(24:1(15Z)/24:1(15Z)/20:5(5Z,8Z,11Z,14Z,17Z)) (SMP23969); De Novo Triacylglycerol Biosynthesis TG(24:1(15Z)/24:1(15Z)/22:2(13Z,16Z)) (SMP23963); De Novo Triacylglycerol Biosynthesis TG(24:1(15Z)/24:1(15Z)/22:4(7Z,10Z,13Z,16Z)) (SMP23964); De Novo Triacylglycerol Biosynthesis TG(24:1(15Z)/24:1(15Z)/22:5(4Z,7Z,10Z,13Z,16Z)) (SMP23965); De Novo Triacylglycerol Biosynthesis TG(24:1(15Z)/24:1(15Z)/22:5(7Z,10Z,13Z,16Z,19Z)) (SMP23970); De Novo Triacylglycerol Biosynthesis TG(24:1(15Z)/24:1(15Z)/22:6(4Z,7Z,10Z,13Z,16Z,19Z)) (SMP23971); De Novo Triacylglycerol Biosynthesis TG(24:1(15Z)/24:1(15Z)/24:1(15Z)) (SMP23959); De Novo Triacylglycerol Biosynthesis TG(8:0/10:0/10:0) (SMP26796); De Novo Triacylglycerol Biosynthesis TG(8:0/10:0/12:0) (SMP26860); De Novo Triacylglycerol Biosynthesis TG(8:0/10:0/13:0) (SMP26850); De Novo Triacylglycerol Biosynthesis TG(8:0/10:0/14:0) (SMP26710); De Novo Triacylglycerol Biosynthesis TG(8:0/10:0/15:0) (SMP26762); De Novo Triacylglycerol Biosynthesis TG(8:0/10:0/16:0) (SMP26859); De Novo Triacylglycerol Biosynthesis TG(8:0/10:0/17:0) (SMP26896); De Novo Triacylglycerol Biosynthesis TG(8:0/10:0/18:0) (SMP26798); De Novo Triacylglycerol Biosynthesis TG(8:0/10:0/19:0) (SMP26789); De Novo Triacylglycerol Biosynthesis TG(8:0/10:0/20:0) (SMP26911); De Novo Triacylglycerol Biosynthesis TG(8:0/10:0/21:0) (SMP26926); De Novo Triacylglycerol Biosynthesis TG(8:0/10:0/22:0) (SMP26947); De Novo Triacylglycerol Biosynthesis TG(8:0/10:0/a-13:0) (SMP37151); De Novo Triacylglycerol Biosynthesis TG(8:0/10:0/a-15:0) (SMP37152); De Novo Triacylglycerol Biosynthesis TG(8:0/10:0/a-17:0) (SMP37153); De Novo Triacylglycerol Biosynthesis TG(8:0/10:0/a-21:0) (SMP37154); De Novo Triacylglycerol Biosynthesis TG(8:0/10:0/a-25:0) (SMP37155); De Novo Triacylglycerol Biosynthesis TG(8:0/10:0/i-12:0) (SMP37156); De Novo Triacylglycerol Biosynthesis TG(8:0/10:0/i-13:0) (SMP37157); De Novo Triacylglycerol Biosynthesis TG(8:0/10:0/i-14:0) (SMP37158); De Novo Triacylglycerol Biosynthesis TG(8:0/10:0/i-15:0) (SMP37159); De Novo Triacylglycerol Biosynthesis TG(8:0/10:0/i-16:0) (SMP37160); De Novo Triacylglycerol Biosynthesis TG(8:0/10:0/i-17:0) (SMP37161); De Novo Triacylglycerol Biosynthesis TG(8:0/10:0/i-18:0) (SMP37162); De Novo Triacylglycerol Biosynthesis TG(8:0/10:0/i-19:0) (SMP37163); De Novo Triacylglycerol Biosynthesis TG(8:0/10:0/i-20:0) (SMP37164); De Novo Triacylglycerol Biosynthesis TG(8:0/10:0/i-21:0) (SMP37165); De Novo Triacylglycerol Biosynthesis TG(8:0/10:0/i-22:0) (SMP37166); De Novo Triacylglycerol Biosynthesis TG(8:0/10:0/i-24:0) (SMP37167); De Novo Triacylglycerol Biosynthesis TG(8:0/12:0/10:0) (SMP26638); De Novo Triacylglycerol Biosynthesis TG(8:0/12:0/12:0) (SMP26778); De Novo Triacylglycerol Biosynthesis TG(8:0/12:0/13:0) (SMP26697); De Novo Triacylglycerol Biosynthesis TG(8:0/12:0/14:0) (SMP26900); De Novo Triacylglycerol Biosynthesis TG(8:0/12:0/15:0) (SMP26825); De Novo Triacylglycerol Biosynthesis TG(8:0/12:0/16:0) (SMP26649); De Novo Triacylglycerol Biosynthesis TG(8:0/12:0/17:0) (SMP26862); De Novo Triacylglycerol Biosynthesis TG(8:0/12:0/18:0) (SMP26897); De Novo Triacylglycerol Biosynthesis TG(8:0/12:0/19:0) (SMP26674); De Novo Triacylglycerol Biosynthesis TG(8:0/12:0/20:0) (SMP26732); De Novo Triacylglycerol Biosynthesis TG(8:0/12:0/21:0) (SMP26662); De Novo Triacylglycerol Biosynthesis TG(8:0/12:0/22:0) (SMP26846); De Novo Triacylglycerol Biosynthesis TG(8:0/12:0/a-13:0) (SMP37168); De Novo Triacylglycerol Biosynthesis TG(8:0/12:0/a-15:0) (SMP37169); De Novo Triacylglycerol Biosynthesis TG(8:0/12:0/a-17:0) (SMP37170); De Novo Triacylglycerol Biosynthesis TG(8:0/12:0/a-21:0) (SMP37171); De Novo Triacylglycerol Biosynthesis TG(8:0/12:0/a-25:0) (SMP37172); De Novo Triacylglycerol Biosynthesis TG(8:0/12:0/i-12:0) (SMP37173); De Novo Triacylglycerol Biosynthesis TG(8:0/12:0/i-13:0) (SMP37174); De Novo Triacylglycerol Biosynthesis TG(8:0/12:0/i-14:0) (SMP37175); De Novo Triacylglycerol Biosynthesis TG(8:0/12:0/i-15:0) (SMP37176); De Novo Triacylglycerol Biosynthesis TG(8:0/12:0/i-16:0) (SMP37177); De Novo Triacylglycerol Biosynthesis TG(8:0/12:0/i-17:0) (SMP37178); De Novo Triacylglycerol Biosynthesis TG(8:0/12:0/i-18:0) (SMP37179); De Novo Triacylglycerol Biosynthesis TG(8:0/12:0/i-19:0) (SMP37180); De Novo Triacylglycerol Biosynthesis TG(8:0/12:0/i-20:0) (SMP37181); De Novo Triacylglycerol Biosynthesis TG(8:0/12:0/i-21:0) (SMP37182); De Novo Triacylglycerol Biosynthesis TG(8:0/12:0/i-22:0) (SMP37183); De Novo Triacylglycerol Biosynthesis TG(8:0/12:0/i-24:0) (SMP37184); De Novo Triacylglycerol Biosynthesis TG(8:0/13:0/10:0) (SMP26887); De Novo Triacylglycerol Biosynthesis TG(8:0/13:0/12:0) (SMP26668); De Novo Triacylglycerol Biosynthesis TG(8:0/13:0/13:0) (SMP26770); De Novo Triacylglycerol Biosynthesis TG(8:0/13:0/14:0) (SMP26679); De Novo Triacylglycerol Biosynthesis TG(8:0/13:0/15:0) (SMP26637); De Novo Triacylglycerol Biosynthesis TG(8:0/13:0/16:0) (SMP26889); De Novo Triacylglycerol Biosynthesis TG(8:0/13:0/17:0) (SMP26681); De Novo Triacylglycerol Biosynthesis TG(8:0/13:0/18:0) (SMP26855); De Novo Triacylglycerol Biosynthesis TG(8:0/13:0/19:0) (SMP26772); De Novo Triacylglycerol Biosynthesis TG(8:0/13:0/20:0) (SMP26805); De Novo Triacylglycerol Biosynthesis TG(8:0/13:0/21:0) (SMP26748); De Novo Triacylglycerol Biosynthesis TG(8:0/13:0/22:0) (SMP26851)